output_orthofinder_from_UTI89 (PaulineGHG/aucomana): D-glucarate degradation I
Organism: an organism or community that the file does not name
4 reactions and 7 genes.

1. glucarate dehydratase (GLUCARDEHYDRA-RXN)
   D-glucarate => H2O + 5-dehydro-4-deoxy-D-glucarate  (cytosol)
   Genes: (ECIAI1_2895) or (ECIAI1_2896)

2. hypothetical protein (KDGALDOL-RXN)
   5-dehydro-4-deoxy-D-glucarate <=> pyruvate + tartronate semialdehyde  (cytosol)
   Genes: ECIAI1_3274

3. 2-hydroxy-3-oxopropionate reductase (TSA-REDUCT-RXN)
   tartronate semialdehyde + NAD(P)H + H+ => D-glycerate + NAD(P)+  (cytosol)
   Genes: (ECIAI1_0512) or (ECIAI1_3273)

4. glycerate kinase 1 (GKI-RXN)
   D-glycerate + ATP => H+ + 2-phospho-D-glycerate + ADP  (cytosol)
   Genes: (ECIAI1_0516) or (ECIAI1_3272) or (ECIAI1_0516)

Genes: ECIAI1_0516, ECIAI1_3272, ECIAI1_2895, ECIAI1_2896, ECIAI1_3274, ECIAI1_0512, ECIAI1_3273